Vitamin B12 and protoheme metabolism in an organism or community that the file does not name
Subsystem of universal_model_io (krotlkpt/D_glgC_FBA), a genome-scale metabolic model of an organism or community that the file does not name. It holds 24 reactions.
The model file names no subsystems; reactions are grouped by the subsystem or pathway that their identifiers have in BiGG, VMH, KEGG or MetaCyc, so a group may be only a fragment of its pathway.

- Adenosyl cobinamide + GTP C10H12N5O14P3 → Adenosyl cobinamide phosphate + GDP C10H12N5O11P2 + H+ in the cytosol. GDOCBIK, no gene assigned.
- Cobalt-precorrin 6 + H+ + NADH → Cobalt-dihydro-precorrin 6 + NAD+ in the cytosol. CNOR, no gene assigned.
- S-Adenosyl-L-methionine + Cobalt-dihydro-precorrin 6 + 7 H+ → S-Adenosyl-L-homocysteine + Cobalt-precorrin-7 + CO2 in the cytosol. CP7MT, no gene assigned.
- S-Adenosyl-L-methionine + Cobalt-precorrin-7 → S-Adenosyl-L-homocysteine + Cobalt-precorrin-8x + H+ in the cytosol. AP7MT, no gene assigned.
- Cobalt-precorrin-8x → Cobyrinate + 7 H+ in the cytosol. CPC8MM_2, no gene assigned.
- ATP C10H12N5O13P3 + Cobyrinate + L-Glutamine + H2O → ADP C10H12N5O10P2 + Cob(II)yrinate a,c diamide + L-Glutamate + Phosphate in the cytosol. CLGAL, no gene assigned.
- Cob(II)yrinate a,c diamide + Reduced FMN + 3 H+ → Cob(I)yrinate a,c-diamide + FMN C17H19N4O9P in the cytosol. CYRDAR2_2, no gene assigned.
- ATP C10H12N5O13P3 + Cob(I)yrinate a,c-diamide + H+ → Adenosyl-cobyrinate a,c-diamide + Inorganic triphosphate in the cytosol. CBIATE, no gene assigned.
- Adenosyl-cobyrinate a,c-diamide + ATP C10H12N5O13P3 + L-Glutamine + H2O → Adenosyl-cobyrate + ADP C10H12N5O10P2 + L-Glutamate + Phosphate in the cytosol. ADCYRSE, no gene assigned.
- Adenosyl-cobyrate + D-1-Aminopropan-2-ol O-phosphate + ATP C10H12N5O13P3 → Adenosyl-cobinamide phosphate + ADP C10H12N5O10P2 + Phosphate in the cytosol. ADCPS1E, no gene assigned.
- Adenosyl-cobinamide phosphate + GTP C10H12N5O14P3 → Adenosine-GDP-cobinamide + H+ + Diphosphate in the cytosol. ACBIPGT_2, no gene assigned.
- Adenosine-GDP-cobinamide + N1-(alpha-D-ribosyl)-5,6-dimethylbenzimidazole → Adenosyl cobyrinate diamide + GMP C10H12N5O8P + H+ in the cytosol. ADOCBLS1, no gene assigned.
- N1-(5-Phospho-alpha-D-ribosyl)-5,6-dimethylbenzimidazole + Adenosine-GDP-cobinamide → Adenosylcobalamin + GMP C10H12N5O8P + H+ in the cytosol. ADOCBLS2_2, no gene assigned.
- Adenosylcobalamin + H2O → Adenosyl cobyrinate diamide + Phosphate in the cytosol. ACARP, no gene assigned.
- S-Adenosyl-L-methionine + Dethiobiotin + Sulfurated → Biotin + 5'-Deoxyadenosine + L-Methionine + Unsulfurated in the cytosol. BTS4E, no gene assigned.
- 5-Amino-4-oxopentanoate → H2O + Porphobilinogen in the cytosol. AH5L, no gene assigned.
- H2O + Porphobilinogen → Hydroxymethylbilane + Ammonium in the cytosol. PGAL, no gene assigned.
- S-Adenosyl-L-methionine + Cobalt-precorrin 4 → S-Adenosyl-L-homocysteine + Cobalt-precorrin-5a in the cytosol. Cobalt precorrin 4 methyltransferase, no gene assigned.
- S-Adenosyl-L-methionine + 7 H+ + Uroporphyrinogen III → S-Adenosyl-L-homocysteine + Precorrin-1 in the cytosol. SAMU3, no gene assigned.
- S-Adenosyl-L-methionine + Precorrin-1 → S-Adenosyl-L-homocysteine + Dihydrosirohydrochlorin + 8 H+ in the cytosol. ALMPC, no gene assigned.
- Co2+ + 5 H+ + Sirohydrochlorin → Cobalt-sirohydrochlorin in the cytosol. SCL, no gene assigned.
- S-Adenosyl-L-methionine + Cobalt-sirohydrochlorin → S-Adenosyl-L-homocysteine + Cobalt-factor III + H+ in the cytosol. CPC2MTE, no gene assigned.
- Cobalt-factor III + Reduced electron acceptor → Cobalt-precorrin 3 + Oxidized electron acceptor + 6 H+ in the cytosol. CP3S, no gene assigned.
- Menaquinone 8 + Protoporphyrinogen IX → 4 H+ + Menaquinol 8 + Protoporphyrin in the cytosol. P9DH, no gene assigned.